One subsystem of Genome-scale model of Yarrowia lipolytica W29 (yhong075-sketch/iyali26_gem), a genome-scale metabolic model of Yarrowia lipolytica: 49 reactions and 5 genes.

1. octadecanoate (n-C18:0) transport
   stearate [cytoplasm] ⇌ stearate [peroxisome]

2. 4-hydroxy-2-oxoglutarate transport
   4-hydroxy-2-oxoglutarate [cytoplasm] ⇌ 4-hydroxy-2-oxoglutarate [peroxisome]

3. acetylcarnitine transport
   O-acetylcarnitine [peroxisome] → O-acetylcarnitine [cytoplasm]

4. AKG transporter, peroxisome
   2-oxoglutarate [cytoplasm] ⇌ 2-oxoglutarate [peroxisome]

5. aspartate-glutamate transporter
   L-aspartate [cytoplasm] + L-glutamate [peroxisome] ⇌ L-glutamate [cytoplasm] + L-aspartate [peroxisome]

6. carnitine transport
   (R)-carnitine [cytoplasm] → (R)-carnitine [peroxisome]

7. carnitine-acetylcarnitine carrier
   (R)-carnitine [cytoplasm] + O-acetylcarnitine [peroxisome] → O-acetylcarnitine [cytoplasm] + (R)-carnitine [peroxisome]

8. CO2 transport
   CO2 [cytoplasm] ⇌ CO2 [peroxisome]

9. coenzyme A transport
   CoA [peroxisome] ⇌ CoA [cytoplasm]

10. diphosphate transport
   diphosphate [cytoplasm] ⇌ diphosphate [peroxisome]

11. decanoate (n-C10:0) transport, cytoplasm-peroxisome
   decanoate [cytoplasm] ⇌ decanoate [peroxisome]
   Genes: YALI1_C05386g

12. laurate (n-C12:0) transport, cytoplasm-peroxisome
   laurate [cytoplasm] ⇌ laurate [peroxisome]
   Genes: YALI1_C05386g

13. myristate (n-C14:0) transport, cytoplasm-peroxisome
   myristate [cytoplasm] ⇌ myristate [peroxisome]
   Genes: YALI1_C05386g

14. palmitate (n-C16:0) transport, cytoplasm-peroxisome
   palmitate [cytoplasm] ⇌ palmitate [peroxisome]
   Genes: YALI1_C05386g

15. palmitoleate (n-C16:1) transport, cytoplasm-peroxisome
   palmitoleate [cytoplasm] ⇌ palmitoleate [peroxisome]
   Genes: YALI1_C05386g

16. octanoate (n-C8:0) transport, cytoplasm-peroxisome
   octanoate [cytoplasm] ⇌ octanoate [peroxisome]
   Genes: YALI1_C05386g

17. glyoxylate transport
   glyoxylate [cytoplasm] ⇌ glyoxylate [peroxisome]

18. L-erythro-4-hydroxyglutamate transport
   erythro-4-hydroxy-L-glutamic acid [cytoplasm] ⇌ erythro-4-hydroxy-L-glutamic acid [peroxisome]

19. NMN transport
   NMN [cytoplasm] ⇌ NMN [peroxisome]

20. O2 transport
   oxygen [cytoplasm] ⇌ oxygen [peroxisome]

21. oxidized thioredoxin transport
   TRX1-disulphide [cytoplasm] ⇌ TRX1-disulphide [peroxisome]

22. reduced thioredoxin transport
   TRX1 [cytoplasm] ⇌ TRX1 [peroxisome]

23. tyrosine transport
   L-tyrosine [cytoplasm] ⇌ L-tyrosine [peroxisome]

24. water diffusion
   H2O [cytoplasm] ⇌ H2O [peroxisome]

25. fatty acyl-CoA transport via ABC system (C12:0)
   H2O [cytoplasm] + ATP [cytoplasm] + lauroyl-CoA [cytoplasm] → phosphate [cytoplasm] + ADP [cytoplasm] + lauroyl-CoA [peroxisome]
   Genes: YALI1_D05320g and COBRAProtein888

26. fatty acyl-CoA transport via ABC system (C14:0)
   H2O [cytoplasm] + ATP [cytoplasm] + myristoyl-CoA [cytoplasm] → phosphate [cytoplasm] + ADP [cytoplasm] + myristoyl-CoA [peroxisome]
   Genes: YALI1_D05320g and COBRAProtein888

27. fatty acyl-CoA transport via ABC system (C16:0)
   H2O [cytoplasm] + ATP [cytoplasm] + palmitoyl-CoA [cytoplasm] → phosphate [cytoplasm] + ADP [cytoplasm] + palmitoyl-CoA [peroxisome]
   Genes: YALI1_D05320g and COBRAProtein888

28. fatty acyl-CoA transport via ABC system (C16:1)
   H2O [cytoplasm] + ATP [cytoplasm] + palmitoleoyl-CoA [cytoplasm] → phosphate [cytoplasm] + ADP [cytoplasm] + palmitoleoyl-CoA [peroxisome]
   Genes: YALI1_D05320g and COBRAProtein888

29. Hexadecenoyl-CoA transport, EC 5.3.3.8
   Hexadecenoyl-CoA [cytoplasm] ⇌ palmitoleoyl-CoA [peroxisome]

30. fatty acyl-CoA transport via ABC system (C18:0)
   H2O [cytoplasm] + ATP [cytoplasm] + stearoyl-CoA [cytoplasm] → phosphate [cytoplasm] + ADP [cytoplasm] + stearoyl-CoA [peroxisome]
   Genes: YALI1_D05320g and COBRAProtein888

31. fatty acyl-CoA transport via ABC system (C18:1)
   H2O [cytoplasm] + ATP [cytoplasm] + oleoyl-CoA [cytoplasm] → phosphate [cytoplasm] + ADP [cytoplasm] + oleoyl-CoA [peroxisome]
   Genes: YALI1_D05320g and COBRAProtein888

32. fatty acyl-CoA transport via ABC system (C20:0)
   H2O [cytoplasm] + ATP [cytoplasm] + icosanoyl-CoA [cytoplasm] → H+_p+1 [cytoplasm] + phosphate [cytoplasm] + ADP [cytoplasm] + icosanoyl-CoA [peroxisome]
   Genes: YALI1_D05320g and COBRAProtein888

33. H+ diffusion
   H+_p+1 [cytoplasm] ⇌ H+_p+1 [peroxisome]

34. ADP/ATP transporter
   H+_p+1 [peroxisome] + ATP [cytoplasm] + ADP [peroxisome] → H+_p+1 [cytoplasm] + ADP [cytoplasm] + ATP [peroxisome]
   Genes: YALI1_E03623g

35. Acetate transport
   Acetate [peroxisome] + H+_p+1 [cytoplasm] ⇌ acetate [cytoplasm]

36. AMP/ATP transporter
   H+_p+1 [peroxisome] + ATP [cytoplasm] + AMP [peroxisome] → H+_p+1 [cytoplasm] + AMP [cytoplasm] + ATP [peroxisome]
   Genes: YALI1_E03623g

37. fatty acyl-CoA transport via ABC system (C22:0)
   H2O [cytoplasm] + ATP [cytoplasm] + docosanoyl-CoA [cytoplasm] → phosphate [cytoplasm] + ADP [cytoplasm] + docosanoyl-CoA [peroxisome]
   Genes: YALI1_D05320g and COBRAProtein888

38. fatty acyl-CoA transport via ABC system (C24:0)
   H2O [cytoplasm] + ATP [cytoplasm] + tetracosanoyl-CoA [cytoplasm] → phosphate [cytoplasm] + ADP [cytoplasm] + tetracosanoyl-CoA [peroxisome]
   Genes: YALI1_D05320g and COBRAProtein888

39. fatty acyl-CoA transport via ABC system (C26:0)
   H2O [cytoplasm] + ATP [cytoplasm] + hexacosanoyl-CoA [cytoplasm] → phosphate [cytoplasm] + ADP [cytoplasm] + hexacosanoyl-CoA [peroxisome]
   Genes: YALI1_D05320g and COBRAProtein888

40. butyrate (n-C4:0) transport, cytoplasm-peroxisome
   butyrate [cytoplasm] ⇌ butyrate [peroxisome]
   Genes: YALI1_C05386g

41. hexanoate (n-C6:0) transport, cytoplasm-peroxisome
   hexanoate [cytoplasm] ⇌ hexanoate [peroxisome]
   Genes: YALI1_C05386g or YALI1_E20016g

42. octadecenoate (n-C18:1) transport, cytoplasm-peroxisome
   oleate [cytoplasm] ⇌ oleate [peroxisome]
   Genes: YALI1_C05386g

43. fatty acyl-CoA transport via ABC system (C18:2)
   H2O [cytoplasm] + ATP [cytoplasm] + linoleoyl-CoA [cytoplasm] → phosphate [cytoplasm] + ADP [cytoplasm] + linoleoyl-CoA [peroxisome]
   Genes: YALI1_D05320g and COBRAProtein888

44. octadecenoate (n-C18:1) transport, cytoplasm-peroxisome
   linoleate [cytoplasm] ⇌ linoleate [peroxisome]
   Genes: YALI1_C05386g

45. Glycolate transport
   Glycolate [cytoplasm] ⇌ Glycolate [peroxisome]

46. Glycolate transport
   hydrogen peroxide [cytoplasm] ⇌ Hydrogen peroxide [peroxisome]

47. citrate/isocitrate antiport
   citrate [cytoplasm] + isocitrate [peroxisome] ⇌ citrate [peroxisome] + isocitrate [cytoplasm]

48. citrate/malate antiport
   citrate [peroxisome] + (S)-malate [cytoplasm] ⇌ citrate [cytoplasm] + (S)-malate [peroxisome]

49. malate/oxaloacetate shuttle
   oxaloacetate [cytoplasm] + (S)-malate [peroxisome] ⇌ oxaloacetate [peroxisome] + (S)-malate [cytoplasm]

Genes: YALI1_E03623g, YALI1_C05386g, YALI1_D05320g, COBRAProtein888, YALI1_E20016g

Subsystem: Transport, peroxisome